SRR9205582.asm1 (Gibbons-Lab/2021_microbiome_course_data): Transport, extracellular
Organism: an organism or community that the file does not name
44 reactions and 24 genes.
The model file names no subsystems; reactions are grouped by the subsystem or pathway that their identifiers have in BiGG, VMH, KEGG or MetaCyc, so a group may be only a fragment of its pathway.

1. 2 Methylbutanal transport  extracellular (2MBALDt)
   2 methylbutyraldehyde [cytosol] <=> 2 methylbutyraldehyde [extracellular space]

2. L arabinitol transport via passive diffusion (ABTt)
   L Arabinitol [extracellular space] <=> L Arabinitol [cytosol]

3. Acetoacetate transport via proton symport (ACACt2)
   Acetoacetate [extracellular space] + H+ [extracellular space] => Acetoacetate [cytosol] + H+ [cytosol]
   Genes: k141_505_1

4. Acetaldehyde reversible transport (ACALDt)
   Acetaldehyde [extracellular space] <=> Acetaldehyde [cytosol]
   Genes: none (spontaneous)

5. N-acetyl-D-mannosamine transport via PTS (ACMANApts)
   N-Acetyl-D-mannosamine [extracellular space] + Phosphoenolpyruvate [cytosol] => N-Acetyl-D-mannosamine 6-phosphate [cytosol] + Pyruvate [cytosol]
   Genes: k141_985_24

6. Acetate reversible transport via proton symport (ACt2r)
   Acetate [extracellular space] + H+ [extracellular space] => Acetate [cytosol] + H+ [cytosol]
   Genes: k141_505_1

7. L alanine reversible transport via proton symport (ALAt2r)
   L-Alanine [extracellular space] + H+ [extracellular space] => L-Alanine [cytosol] + H+ [cytosol]
   Genes: k141_1657_5

8. Alanine-Sodium symporter (ALAt4)
   L-Alanine [extracellular space] + Sodium [extracellular space] => L-Alanine [cytosol] + Sodium [cytosol]
   Genes: k141_1657_5 or k141_1701_52 or k141_619_145

9. L arganine reversible transport via proton symport (ARGt2r)
   L-Arginine [extracellular space] + H+ [extracellular space] => L-Arginine [cytosol] + H+ [cytosol]
   Genes: k141_619_145

10. ARGtiDF (ARGt5r)
   L-Arginine [extracellular space] <=> L-Arginine [cytosol]
   Genes: k141_619_145

11. L-asparagine transport in via sodium symport (ASNt4)
   L-Asparagine [extracellular space] + Sodium [extracellular space] => L-Asparagine [cytosol] + Sodium [cytosol]
   Genes: k141_1701_52

12. Biotin uptake (BTNt2i)
   Biotin [extracellular space] + H+ [extracellular space] => Biotin [cytosol] + H+ [cytosol]
   Genes: k141_505_1

13. CAATPS
   ATP [cytosol] + 2 Calcium [cytosol] + H2O [cytosol] => ADP [cytosol] + 2 Calcium [extracellular space] + H+ [extracellular space] + Phosphate [cytosol]
   Genes: k141_1485_39

14. CO2 transporter via diffusion (CO2t)
   CO2 [extracellular space] <=> CO2 [cytosol]
   Genes: none (spontaneous)

15. D lactate transport via proton symport (D_LACt2)
   H+ [extracellular space] + D-Lactate [extracellular space] => H+ [cytosol] + D-Lactate [cytosol]
   Genes: k141_505_1

16. Ethanolamine transport via diffusion  extracellular (ETHAt)
   Ethanolamine [extracellular space] <=> Ethanolamine [cytosol]

17. Iron  II  transport (FE2t)
   Fe2+ [extracellular space] => Fe2+ [cytosol]
   Genes: k141_1068_51 or k141_1068_52 or k141_1068_53 or k141_581_1 or k141_619_138 or k141_921_2

18. Fructose transport via PEP:Pyr PTS (f6p generating) (FRUpts2)
   D-Fructose [extracellular space] + Phosphoenolpyruvate [cytosol] => D-Fructose 6-phosphate [cytosol] + Pyruvate [cytosol]
   Genes: k141_707_259

19. Glycoaldehydye reversible transport (GCALDt)
   Glycolaldehyde [extracellular space] <=> Glycolaldehyde [cytosol]

20. D-glucose transport in via proton symport (GLCt2)
   D-Glucose [extracellular space] + H+ [extracellular space] => D-Glucose [cytosol] + H+ [cytosol]
   Genes: k141_1657_189

21. Glycine reversible transport via proton symport (GLYt2r)
   Glycine [extracellular space] + H+ [extracellular space] => Glycine [cytosol] + H+ [cytosol]
   Genes: k141_1657_5

22. Glycine transport via sodium symport (GLYt4)
   Glycine [extracellular space] + Sodium [extracellular space] => Glycine [cytosol] + Sodium [cytosol]
   Genes: k141_1657_5 or k141_1701_52

23. Guanine transport (GUAt)
   Guanine [extracellular space] <=> Guanine [cytosol]
   Genes: k141_707_217

24. H2O transport via diffusion (H2Ot)
   H2O [extracellular space] <=> H2O [cytosol]
   Genes: k141_1657_189 (can also be spontaneous)

25. Potassium reversible transport  via proton symport (Kt2r)
   H+ [extracellular space] + Potassium [extracellular space] => H+ [cytosol] + Potassium [cytosol]
   Genes: k141_619_194 or k141_619_236

26. Lactose transport via proton symport (LCTSt)
   H+ [extracellular space] + Lactose [extracellular space] => H+ [cytosol] + Lactose [cytosol]

27. LYStiDF (LYSt5r)
   L-Lysine [extracellular space] <=> L-Lysine [cytosol]
   Genes: k141_619_145

28. L lactate reversible transport via proton symport (L_LACt2r)
   H+ [extracellular space] + L-Lactate [extracellular space] => H+ [cytosol] + L-Lactate [cytosol]
   Genes: k141_505_1

29. D mannose transport in via proton symport (MANt2)
   H+ [extracellular space] + D-Mannose [extracellular space] => H+ [cytosol] + D-Mannose [cytosol]
   Genes: k141_767_2 or k141_814_176

30. Sodium transport (uniport) (NAt)
   Sodium [extracellular space] => Sodium [cytosol]
   Genes: k141_1657_189

31. Sodium proton antiporter  HNA is 11 (NAt3_1)
   H+ [extracellular space] + Sodium [cytosol] => H+ [cytosol] + Sodium [extracellular space]
   Genes: k141_1095_38 or k141_1558_117 or k141_619_139

32. NO transport (diffusion) (NOt)
   Nitric oxide [extracellular space] <=> Nitric oxide [cytosol]

33. Octadecenoate  n C181  transport in via uniport (OCDCEAt)
   Octadecenoate (n-C18:1) [extracellular space] <=> Octadecenoate (n-C18:1) [cytosol]

34. Ornithine transport via diffusion (ORNt)
   Ornithine [extracellular space] <=> Ornithine [cytosol]
   Genes: k141_619_145

35. Phenylacetaldehyde transport  extracellular (PACALDt)
   Phenylacetaldehyde [cytosol] <=> Phenylacetaldehyde [extracellular space]

36. Heme transport (PHEMEt)
   Protoheme [extracellular space] <=> Protoheme [cytosol]

37. Phosphate reversible transport via symport (PIt2r)
   H+ [extracellular space] + Phosphate [extracellular space] => H+ [cytosol] + Phosphate [cytosol]
   Genes: k141_126_123

38. L proline reversible transport via proton symport (PROt2r)
   H+ [extracellular space] + L-Proline [extracellular space] => H+ [cytosol] + L-Proline [cytosol]
   Genes: k141_126_11 or k141_619_145

39. Pyruvate transport in via proton symport (PYRt2)
   H+ [extracellular space] + Pyruvate [extracellular space] => H+ [cytosol] + Pyruvate [cytosol]
   Genes: k141_505_1

40. Spermidine transport in via proton antiport (SPMDt3i)
   H+ [extracellular space] + Spermidine [cytosol] => H+ [cytosol] + Spermidine [extracellular space]
   Genes: k141_505_1

41. Thymine reversible transport via facilated diffusion (THYMt)
   Thymine [extracellular space] <=> Thymine [cytosol]
   Genes: k141_707_217

42. Uracil transport via facilated diffusion (URAt)
   Uracil [extracellular space] <=> Uracil [cytosol]
   Genes: k141_707_217

43. Urea transport via facilitate diffusion (UREAt)
   Urea [extracellular space] <=> Urea [cytosol]
   Genes: k141_1657_189

44. D xylose reversible transport (XYLt)
   D-Xylose [extracellular space] <=> D-Xylose [cytosol]
   Genes: k141_767_2

Genes: k141_505_1, k141_985_24, k141_1657_5, k141_1701_52, k141_619_145, k141_1485_39, k141_1068_51, k141_1068_52, k141_1068_53, k141_581_1, k141_619_138, k141_921_2, k141_707_259, k141_1657_189, k141_707_217, k141_619_194, k141_619_236, k141_767_2, k141_814_176, k141_1095_38, k141_1558_117, k141_619_139, k141_126_123, k141_126_11